One subsystem of Path2Models BMID000000140378, a genome-scale metabolic model of Rhizobium leguminosarum bv. trifolii (strain WSM2304): 11 reactions and 16 genes.
The model assigns no subsystems; reactions are grouped by the KEGG pathway of their KEGG reaction, so a group may be only a fragment of its pathway. Arrows are two-way because the pipeline did not curate directions.

1. 5,10-Methylenetetrahydrofolate:glycine hydroxymethyltransferase, EC 2.1.2.1
   (6R)-5,10-methylenetetrahydrofolate + H2O + glycine ⇌ L-serine + (6S)-5,6,7,8-tetrahydrofolate  (intracellular)
   Genes: Rleg2_1177 or Rleg2_1889 or Rleg2_5644 or Rleg2_5656 or MetaCyc_GJB3_1188_MONOMER or MetaCyc_GJB3_1653_MONOMER

2. (5-Glutamyl)-peptide:amino-acid 5-glutamyltransferase, EC 2.3.2.2
   H2O + gamma-Glutamyl-beta-cyanoalanine ⇌ H(+) + 3-cyano-L-alaninate + L-glutamate  (intracellular)
   Genes: Rleg2_3281 or Rleg2_3779

3. gamma-Glutamyl-beta-aminopropiononitrile amidohydrolase, EC 2.3.2.2
   H2O + gamma-glutamyl-beta-aminopropiononitrile ⇌ β-aminopropionitrile + L-glutamate  (intracellular)
   Genes: Rleg2_3281 or Rleg2_3779

4. RXN-5341.c, EC 3.2.1.21
   H2O + linamarin ⇌ beta-D-glucose + 2-hydroxy-2-methylpropanenitrile  (intracellular)
   Genes: Rleg2_3403 or Rleg2_4787 or MetaCyc_GJB3_3449_MONOMER

5. RXN-9674.c, EC 3.2.1.21
   beta-D-glucose + (2R)-2-hydroxy-2-methylbutanenitrile ⇌ lotaustralin + H2O  (intracellular)
   Genes: Rleg2_3403 or Rleg2_4787 or MetaCyc_GJB3_3449_MONOMER

6. RXN-9588.c, EC 3.2.1.-, 3.2.1.21
   H2O + dhurrin ⇌ beta-D-glucose + (S)-4-hydroxymandelonitrile  (intracellular)
   Genes: Rleg2_3403 or Rleg2_4787

7. amygdalin beta-glucosidase, EC 3.2.1.117, 3.2.1.21
   H2O + (R)-amygdalin ⇌ (R)-prunasin + D-glucopyranose  (intracellular)
   Genes: Rleg2_3403 or Rleg2_4787

8. (R)-Prunasin beta-D-glucohydrolase, EC 3.2.1.118, 3.2.1.21
   H2O + (R)-prunasin ⇌ mandelonitrile + D-glucopyranose  (intracellular)
   Genes: Rleg2_3403 or Rleg2_4787

9. Formamide amidohydrolase, EC 3.5.1.49
   formamide + H2O ⇌ NH4(+) + formate  (intracellular)
   Genes: MetaCyc_GJB3_6446_MONOMER

10. L-Asparagine amidohydrolase, EC 3.5.1.1, 3.5.1.38, 3.5.5.4
   NH4(+) + L-aspartate(1-) ⇌ L-asparagine zwitterion + H2O  (intracellular)
   Genes: Rleg2_4951 or MetaCyc_GJB3_5820_MONOMER or MetaCyc_GJB3_793_MONOMER or MetaCyc_GJB3_5018_MONOMER

11. L-aspartate:ammonia ligase (AMP-forming), EC 6.3.1.1, 6.3.5.4
   H(+) + diphosphate(3-) + AMP + L-asparagine zwitterion ⇌ NH4(+) + ATP + L-aspartate(1-)  (intracellular)
   Genes: Rleg2_4951

Genes: Rleg2_4951, MetaCyc_GJB3_5820_MONOMER, MetaCyc_GJB3_793_MONOMER, MetaCyc_GJB3_5018_MONOMER, Rleg2_1177, Rleg2_1889, Rleg2_5644, Rleg2_5656, MetaCyc_GJB3_1188_MONOMER, MetaCyc_GJB3_1653_MONOMER, Rleg2_3281, Rleg2_3779, Rleg2_3403, Rleg2_4787, MetaCyc_GJB3_3449_MONOMER, MetaCyc_GJB3_6446_MONOMER

Subsystem: Cyanoamino acid metabolism